Cardiolipin Biosynthesis CL(16:0/22:6(4Z,7Z,10Z,13Z,16Z,19Z)/18:0/22:5(4Z,7Z,10Z,13Z,16Z)) (SMP0208173)

Organism: Homo sapiens
Category: Metabolic

Description
Cardiolipin (CL) is an important component of the inner mitochondrial membrane where it constitutes about 20% of the total lipid composition. It is essential for the optimal function of numerous enzymes that are involved in mitochondrial energy metabolism (Wikipedia). Cardiolipin biosynthesis occurs mainly in the mitochondria, but there also exists an alternative synthesis route for CDP-diacylglycerol that takes place in the endoplasmic reticulum. This second route may supplement this pathway. All membrane-localized enzymes are coloured dark green in the image. First, dihydroxyacetone phosphate (or glycerone phosphate) from glycolysis is used by the cytosolic enzyme glycerol-3-phosphate dehydrogenase [NAD(+)] to synthesize sn-glycerol 3-phosphate. Second, the mitochondrial outer membrane enzyme glycerol-3-phosphate acyltransferase esterifies an acyl-group to the sn-1 position of sn-glycerol 3-phosphate to form 1-acyl-sn-glycerol 3-phosphate (lysophosphatidic acid or LPA). Third, the enzyme 1-acyl-sn-glycerol-3-phosphate acyltransferase converts LPA into phosphatidic acid (PA or 1,2-diacyl-sn-glycerol 3-phosphate) by esterifying an acyl-group to the sn-2 position of the glycerol backbone. PA is then transferred to the inner mitochondrial membrane to continue cardiolipin synthesis. Fourth, magnesium-dependent phosphatidate cytidylyltransferase catalyzes the conversion of PA into CDP-diacylglycerol. Fifth, CDP-diacylglycerol--glycerol-3-phosphate 3-phosphatidyltransferase synthesizes phosphatidylglycerophosphate (PGP). Sixth, phosphatidylglycerophosphatase and protein-tyrosine phosphatase dephosphorylates PGP to form phosphatidylglycerol (PG). Last, cardiolipin synthase catalyzes the synthesis of cardiolipin by transferring a phosphatidyl group from a second CDP-diacylglycerol to PG. It requires a divalent metal cation cofactor.

Reactions among these elements
1. Dihydroxyacetone phosphate + NADH => Glycerol 3-phosphate + NAD; catalysed by Glycerol-3-phosphate dehydrogenase [NAD(+)], cytoplasmic (GPD1)
2. LysoPA(16:0/0:0) + Docosahexaenoyl-CoA => PA(16:0/22:6(4Z,7Z,10Z,13Z,16Z,19Z)) + Coenzyme A; catalysed by 1-Acyl-sn-glycerol-3-phosphate acyltransferase epsilon (AGPAT5)
3. Cytidine triphosphate + PA(16:0/22:6(4Z,7Z,10Z,13Z,16Z,19Z)) => Pyrophosphate + CDP-DG(16:0/22:6(4Z,7Z,10Z,13Z,16Z,19Z)); catalysed by Phosphatidate cytidylyltransferase 2 (CDS2)
4. CDP-DG(16:0/22:6(4Z,7Z,10Z,13Z,16Z,19Z)) + Glycerol 3-phosphate => PGP(16:0/22:6(4Z,7Z,10Z,13Z,16Z,19Z)) + Cytidine monophosphate; catalysed by CDP-diacylglycerol--glycerol-3-phosphate 3-phosphatidyltransferase, mitochondrial (PGS1)

Proteins
Glycerol-3-phosphate dehydrogenase [NAD(+)], cytoplasmic (GPD1, P21695); 1-Acyl-sn-glycerol-3-phosphate acyltransferase epsilon (AGPAT5, Q9NUQ2); Phosphatidate cytidylyltransferase 2 (CDS2, O95674); CDP-diacylglycerol--glycerol-3-phosphate 3-phosphatidyltransferase, mitochondrial (PGS1, Q32NB8); Phosphatidylglycerophosphatase and protein-tyrosine phosphatase 1 (PTPMT1, Q8WUK0); Cardiolipin synthase (CRLS1, Q9UJA2); Glycerol-3-phosphate acyltransferase

Genes in the diagram
GPAM

Metabolites
CDP-DG(16:0/22:6(4Z,7Z,10Z,13Z,16Z,19Z)); CDP-DG(18:0/22:5(4Z,7Z,10Z,13Z,16Z)); Coenzyme A; Cytidine monophosphate; Cytidine triphosphate; Dihydroxyacetone phosphate; Docosahexaenoyl-CoA; Glycerol 3-phosphate; Hydrogen Ion; LysoPA(16:0/0:0); NAD; NADH; PA(16:0/22:6(4Z,7Z,10Z,13Z,16Z,19Z)); PG(16:0/16:0); PGP(16:0/22:6(4Z,7Z,10Z,13Z,16Z,19Z)); Phosphate; Pyrophosphate; Water

References
PMID 16678169, PMID 21173190, PMID 22409430, PMID 18238778, PMID 24549054, PMID 7772607, PMID 14702039, PMID 17974005